A KEGG organism pathway
Organism: Bifidobacterium longum subsp. longum BBMN68 (Prokaryotes > Bacteria > Actinomycetota > Bifidobacterium)
Genes are placed on KEGG's reference pathway by orthology. The organism may not use every step.

[Reaction sequence 1]
Step 1: Tetrahydrofolate <=> 5,10-Methylenetetrahydrofolate. 5,10-Methylenetetrahydrofolate + Glycine + H2O <=> Tetrahydrofolate + L-Serine (R00945, EC 2.1.2.1). Catalysed by glycine hydroxymethyltransferase: glyA (BBMN68_781).
Step 2: 5,10-Methylenetetrahydrofolate <=> 5,10-Methenyltetrahydrofolate. 5,10-Methylenetetrahydrofolate + NADP+ <=> 5,10-Methenyltetrahydrofolate + NADPH (R01220, EC 1.5.1.5). Catalysed by methylenetetrahydrofolate dehydrogenase (NADP+) / methenyltetrahydrofolate cyclohydrolase: folD (BBMN68_743).
Step 3: 5,10-Methenyltetrahydrofolate <=> 10-Formyltetrahydrofolate. 5,10-Methenyltetrahydrofolate + H2O <=> 10-Formyltetrahydrofolate + H+ (R01655, EC 3.5.4.9). Catalysed by methylenetetrahydrofolate dehydrogenase (NADP+) / methenyltetrahydrofolate cyclohydrolase: folD.
Step 4: 10-Formyltetrahydrofolate <=> Tetrahydrofolate. Tetrahydrofolate + Formate + ATP <=> ADP + Orthophosphate + 10-Formyltetrahydrofolate (R00943, EC 6.3.4.3). Catalysed by formate--tetrahydrofolate ligase: thfS2 (BBMN68_1214).

[Reaction sequence 2 (genes listed for only part of it)]
Step 1: L-Methionine => S-Adenosyl-L-methionine. Orthophosphate + Diphosphate + S-Adenosyl-L-methionine <=> ATP + L-Methionine + H2O (R00177, EC 2.5.1.6). Catalysed by S-adenosylmethionine synthetase: metK (BBMN68_14).
Step 2: S-Adenosyl-L-methionine => S-Adenosyl-L-homocysteine. S-Adenosyl-L-methionine + DNA cytosine <=> S-Adenosyl-L-homocysteine + 5-Methylcytosine in DNA (R04858, EC 2.1.1.37). Catalysed by DNA (cytosine-5)-methyltransferase 1: dcm2 (BBMN68_1295), BBMN68_556.
Step 3: S-Adenosyl-L-homocysteine => L-Homocysteine. Reaction R00192. No gene is listed for this step.
Step 4: L-Serine + L-Homocysteine => L-Cystathionine. L-Serine + L-Homocysteine <=> L-Cystathionine + H2O (R01290, EC 4.2.1.22). Catalysed by cystathionine beta-synthase: cysK (BBMN68_918).

[Further reactions]
  5,10-Methylenetetrahydrofolate <=> Dihydrofolate. dUMP + 5,10-Methylenetetrahydrofolate <=> Dihydrofolate + dTMP (R02101, EC 2.1.1.45). Catalysed by thymidylate synthase: thyA (BBMN68_1697).
  Dihydrofolate <=> Tetrahydrofolate. Tetrahydrofolate + NAD+ <=> Dihydrofolate + NADH + H+ (R00936, EC 1.5.1.3). Catalysed by dihydrofolate reductase: folA (BBMN68_1698).
  Dihydrofolate <=> Tetrahydrofolate. Tetrahydrofolate + NADP+ <=> Dihydrofolate + NADPH + H+ (R00939, EC 1.5.1.3). Catalysed by dihydrofolate reductase: folA.
  5,10-Methylenetetrahydrofolate => 5-Methyltetrahydrofolate. 5-Methyltetrahydrofolate + NAD+ <=> 5,10-Methylenetetrahydrofolate + NADH + H+ (R07168, EC 1.5.1.54). Catalysed by methylenetetrahydrofolate reductase (NADH): metF (BBMN68_537).
  Folinic acid => 5,10-Methenyltetrahydrofolate. ATP + Folinic acid + H+ <=> ADP + Orthophosphate + 5,10-Methenyltetrahydrofolate (R02301, EC 6.3.3.2). Catalysed by 5-formyltetrahydrofolate cyclo-ligase: BBMN68_1586.
  10-Formyltetrahydrofolate <=> Tetrahydrofolate. 10-Formyltetrahydrofolate + 1-(5'-Phosphoribosyl)-5-amino-4-imidazolecarboxamide <=> Tetrahydrofolate + 1-(5'-Phosphoribosyl)-5-formamido-4-imidazolecarboxamide (R04560, EC 2.1.2.3). Catalysed by phosphoribosylaminoimidazolecarboxamide formyltransferase / IMP cyclohydrolase: purH (BBMN68_424).
  Folate => Tetrahydrofolate. Tetrahydrofolate + 2 NAD+ <=> Folate + 2 NADH + 2 H+ (R00937, EC 1.5.1.3). Catalysed by dihydrofolate reductase: folA.
  Folate => Tetrahydrofolate. Tetrahydrofolate + 2 NADP+ <=> Folate + 2 NADPH + 2 H+ (R00940, EC 1.5.1.3). Catalysed by dihydrofolate reductase: folA.
  Folate <=> Dihydrofolate. Dihydrofolate + NAD+ <=> Folate + NADH + H+ (R02235, EC 1.5.1.3). Catalysed by dihydrofolate reductase: folA.
  Folate <=> Dihydrofolate. Dihydrofolate + NADP+ <=> Folate + NADPH + H+ (R02236, EC 1.5.1.3). Catalysed by dihydrofolate reductase: folA.

[Other genes on the map]
  lpd1 (BBMN68_825): Lpd1 [K00382; EC 1.8.1.4]
  gcvH (BBMN68_987): GcvH [K02437]

This pathway is One carbon pool by folate - Bifidobacterium longum subsp. longum BBMN68.
KEGG pathway blb00670
Class: Metabolism > Metabolism of cofactors and vitamins

[Modules complete in this genome]
  C1-unit interconversion, prokaryotes (M00140)
